One subsystem of C_comes_ATCC27758 (cumbof/muODE), a genome-scale metabolic model of an organism or community that the file does not name: 6 reactions and 2 genes.

reaction | equation | compartment | EC | gene rule | PMID
Lactose galactohydrolase | H2O + LACT => D-Glucose + Galactose | cytosol | 3.2.1.23 | NZ_DS499516_1_227 or NZ_DS499533_1_59 | -
Lactose galactohydrolase | H2O + beta-Lactose => beta-D-Glucose + beta D-Galactose | cytosol | 3.2.1.108 | NZ_DS499516_1_227 | -
Lactose galactohydrolase | H2O + LACT => Galactose + ALPHA-D-GLUCOSE | cytosol | 3.2.1.23 | NZ_DS499516_1_227 or NZ_DS499533_1_59 | -
Lactose galactohydrolase | H2O + LACT => beta D-Galactose + ALPHA-D-GLUCOSE | cytosol | 3.2.1.108 | NZ_DS499516_1_227 | -
Lactase | H2O + LACT => beta-D-Glucose + beta D-Galactose | cytosol | 3.2.1.108 | NZ_DS499516_1_227 | -
Lactose galactohydrolase | H2O + beta-Lactose => D-Glucose + Galactose | cytosol | 3.2.1.108 | NZ_DS499516_1_227 | -

Subsystem: lactose degradation III